SAG_AAA023D18_SEED_model (celawson87/reverseEcology): Nicotinate and nicotinamide metabolism
Organism: an organism or community that the file does not name
5 reactions and 6 genes.
The model file names no subsystems; reactions are grouped by the subsystem or pathway that their identifiers have in BiGG, VMH, KEGG or MetaCyc, so a group may be only a fragment of its pathway.

1. L-aspartate oxidase (rxn00338_c0), EC 1.4.3.16
   L-Aspartate + O2 -> H+ + Iminoaspartate + H2O2  (cytosol_0)
   Genes: kb|g.236152.CDS.5

2. Nicotinate D-ribonucleoside:orthophosphate ribosyltransferase (rxn01647_c0), EC 2.4.2.1
   Nicotinate D-ribonucleoside + Phosphate <-> Ribose 1-phosphate + Niacin  (cytosol_0)
   Genes: kb|g.236152.CDS.409

3. N-Ribosylnicotinamide:orthophosphate ribosyltransferase (rxn01646_c0), EC 2.4.2.1
   Phosphate + N-Ribosylnicotinamide <-> Ribose 1-phosphate + Nicotinamide  (cytosol_0)
   Genes: kb|g.236152.CDS.409

4. NADPH:NAD+ oxidoreductase (B-specific) (rxn00083_c0), EC 1.6.1.2
   NAD + NADPH <-> NADP + NADH  (cytosol_0)
   Genes: (kb|g.236152.CDS.623 or kb|g.236152.CDS.624) or kb|g.236152.CDS.622

5. Nicotinate-nucleotide:pyrophosphate phosphoribosyltransferase (rxn02402_c0), EC 2.4.2.19
   Quinolinate + 2 H+ + PRPP -> CO2 + Nicotinate ribonucleotide + PPi  (cytosol_0)
   Genes: kb|g.236152.CDS.4

Genes: kb|g.236152.CDS.5, kb|g.236152.CDS.409, kb|g.236152.CDS.623, kb|g.236152.CDS.624, kb|g.236152.CDS.622, kb|g.236152.CDS.4